The Consensus Genome-Scale Metabolic Model of Yeast (hongzhonglu/digital_cell_course): Purine metabolism
Organism: Saccharomyces cerevisiae S288C
69 reactions and 39 genes.

reaction | equation | compartment | EC | gene rule | PMID
r_0147: adenylate cyclase | ATP → 3',5'-cyclic AMP + diphosphate | cytoplasm | 4.6.1.1 | CYR1 [YJL005W] | -
r_0148: adenylate kinase | AMP + ATP → 2 ADP | cytoplasm | 2.7.4.3 | FAP7 [YDL166C] or ADK1 [YDR226W] | -
r_0204: Ap4A hydrolase | H2O + P(1),P(4)-bis(5'-adenosyl) tetraphosphate ⇌ 2 ADP + 2 H+ | cytoplasm | 3.6.1.29 | HNT2 [YDR305C] | -
r_0223: ATP adenylyltransferase | ADP + GTP + H+ → P1-(5'-adenosyl),P4-(5'-guanosyl) tetraphosphate + phosphate | cytoplasm | 2.7.7.5, 2.7.7.53 | APA1 [YCL050C] | -
r_0224: ATP adenylyltransferase | GDP + GTP + H+ → P(1),P(4)-bis(5'-guanosyl) tetraphosphate + phosphate | cytoplasm | 2.7.7.5, 2.7.7.53 | APA1 [YCL050C] | -
r_0800: nucleoside diphosphate kinase | ATP + GDP → ADP + GTP | cytoplasm | 2.7.4.6 | YNK1 [YKL067W] | -
r_0804: nucleoside triphosphatase | GTP + H2O → GDP + H+ + phosphate | cytoplasm | 3.6.1.5 | FUN12 [YAL035W] or DNM1 [YLL001W] or YND1 [YER005W] | 10409709
r_0915: phosphoribosylpyrophosphate amidotransferase | H2O + L-glutamine + PRPP → 5-phosphoribosylamine + diphosphate + L-glutamate | cytoplasm | 2.4.2.14 | ADE4 [YMR300C] | -
r_0914: phosphoribosylglycinamidine synthetase | 5-phosphoribosylamine + ATP + L-glycine → 5-phospho-ribosyl-glycineamide + ADP + H+ + phosphate | cytoplasm | 6.3.3.1, 6.3.4.13 | ADE57 [YGL234W] | -
r_0499: glycinamide ribotide transformylase | 10-formyl-THF + 5-phospho-ribosyl-glycineamide → 5'-phosphoribosyl-N-formylglycineamide + H+ + THF | cytoplasm | 2.1.2.2 | ADE8 [YDR408C] | -
r_0079: 5'-phosphoribosylformyl glycinamidine synthetase | 5'-phosphoribosyl-N-formylglycineamide + ATP + H2O + L-glutamine → 5'-phosphoribosyl-N-formylglycineamidine + ADP + H+ + L-glutamate + phosphate | cytoplasm | 6.3.5.3 | ADE6 [YGR061C] | -
r_0855: phopshoribosylaminoimidazole synthetase | 5'-phosphoribosyl-N-formylglycineamidine + ATP → 5'-phosphoribosyl-5-aminoimidazole + ADP + H+ + phosphate | cytoplasm | 6.3.3.1, 6.3.4.13 | ADE57 [YGL234W] | -
r_0911: phosphoribosylaminoimidazole-carboxylase | 5'-phosphoribosyl-5-aminoimidazole + CO2 → H+ + phosphoribosyl-carboxy-aminoimidazole | cytoplasm | 4.1.1.21 | ADE2 [YOR128C] | -
r_0908: phosphoribosyl amino imidazolesuccinocarbozamide synthetase | ATP + L-aspartate + phosphoribosyl-carboxy-aminoimidazole → 5'-phosphoribosyl-4-(N-succinocarboxamide)-5-aminoimidazole + ADP + 2 H+ + phosphate | cytoplasm | 6.3.2.6 | ADE1 [YAR015W] | -
r_0151: adenylosuccinate lyase (AICAR) | 5'-phosphoribosyl-4-(N-succinocarboxamide)-5-aminoimidazole → AICAR + fumarate | cytoplasm | 4.3.2.2 | ADE13 [YLR359W] | -
r_0912: phosphoribosylaminoimidazolecarboxamide formyltransferase | 10-formyl-THF + AICAR ⇌ phosphoribosyl-formamido-carboxamide + THF | cytoplasm | 2.1.2.3, 3.5.4.10 | ADE16 [YLR028C] or ADE17 [YMR120C] | -
r_0570: inosine monophosphate cyclohydrolase | phosphoribosyl-formamido-carboxamide ⇌ H2O + IMP | cytoplasm | 2.1.2.3, 3.5.4.10 | ADE16 [YLR028C] or ADE17 [YMR120C] | -
r_0077: 5'-nucleotidase (IMP) | H2O + IMP → inosine + phosphate | cytoplasm | 3.1.3.99 | ISN1 [YOR155C] | 12735798
r_0951: inosine phosphorylase | inosine + phosphate ⇌ alpha-D-ribose 1-phosphate(2-) + hypoxanthine | cytoplasm | 2.4.2.1 | PNP1 [YLR209C] | 23670538
r_0949: guanosine phosphorylase | guanosine + phosphate ⇌ alpha-D-ribose 1-phosphate(2-) + guanine | cytoplasm | 2.4.2.1 | PNP1 [YLR209C] | 23670538
r_4749: adenosine phosphorylase | adenosine + phosphate ⇌ adenine + alpha-D-ribose 1-phosphate(2-) | cytoplasm | 2.4.2.1 | PNP1 [YLR209C] | -
r_4758: deoxyguanosine phosphorylase | 2'-deoxyguanosine + phosphate ⇌ guanine + 2-deoxy-D-ribose 1-phosphate | cytoplasm | 2.4.2.1 | PNP1 [YLR209C] | -
r_1850: insosine kinase | ATP + inosine → ADP + H+ + IMP | cytoplasm | - | - | -
r_0153: adenylosuccinate synthase | GTP + IMP + L-aspartate → adenylo-succinate + GDP + 2 H+ + phosphate | cytoplasm | 6.3.4.4 | ADE12 [YNL220W] | -
r_0152: adenylosuccinate lyase | adenylo-succinate ⇌ AMP + fumarate | cytoplasm | 4.3.2.2 | ADE13 [YLR359W] | -
r_0565: IMP dehydrogenase | H2O + IMP + NAD → H+ + NADH + xanthosine-5-phosphate | cytoplasm | 1.1.1.205 | IMD2 [YHR216W] or IMD3 [YLR432W] or IMD4 [YML056C] | 11003640
r_0514: GMP synthase | ATP + H2O + L-glutamine + xanthosine-5-phosphate → AMP + diphosphate + GMP + 2 H+ + L-glutamate | cytoplasm | 6.3.5.2 | GUA1 [YMR217W] | -
r_0528: guanylate kinase | ATP + GMP → ADP + GDP | cytoplasm | 2.7.4.8 | GUK1 [YDR454C] | -
r_0529: guanylate kinase (GMP:dATP) | dATP + GMP ⇌ dADP + GDP | cytoplasm | 2.7.4.8 | GUK1 [YDR454C] | -
r_0796: nucleoside diphosphate kinase | ATP + dADP → ADP + dATP | cytoplasm | 2.7.4.6 | YNK1 [YKL067W] | -
r_1723: dATP deamination | dATP + H+ + H2O → ammonium + dITP | cytoplasm | - | - | -
r_0802: nucleoside diphosphate kinase | ATP + dIDP ⇌ ADP + dITP | cytoplasm | 2.7.4.6 | YNK1 [YKL067W] | -
r_4266: Inosine triphosphate pyrophosphatase (ITPase) (Inosine triphosphatase) (EC 3.6.1.9) (Hydroxylaminopurine sensitivity protein 1) (Non-canonical purine NTP pyrophosphatase) (Non-standard purine NTP pyrophosphatase) (Nucleoside-triphosphate diphosphatase) (Nucleoside-triphosphate pyrophosphatase) (NTPase) | dATP + H2O → dAMP + diphosphate + H+ | cytoplasm | 3.6.1.9 | HAM1 [YJR069C] | -
r_1729: deoxyadenylate kinase | ATP + dAMP ⇌ ADP + dADP | cytoplasm | - | FAP7 [YDL166C] | -
r_1725: dADP deamination | dADP + H+ + H2O → ammonium + dIDP | cytoplasm | - | - | -
r_4335: Endopolyphosphatase (EC 3.6.1.10) (Deoxyadenosine triphosphate phosphohydrolase) (dATP phosphohydrolase) (EC 3.6.1.-) (Exopolyphosphatase) (EC 3.6.1.11) (Phosphate metabolism protein 5) | dATP + H2O → dADP + H+ + phosphate | cytoplasm | 3.6.1.10, 3.6.1.-, 3.6.1.11 | PPN1 [YDR452W] | -
r_1619: 5'-nucleotidase (GMP) | GMP + H2O → guanosine + phosphate | cytoplasm | - | PHM8 [YER037W] | 23670538
r_1821: guanosine kinase | ATP + guanosine → ADP + GMP + H+ | cytoplasm | - | - | -
r_1620: 5'-nucleotidase (XMP) | H2O + xanthosine-5-phosphate → phosphate + xanthosine | cytoplasm | - | - | -
r_0950: guanosine phosphorylase | guanosine + phosphate ⇌ alpha-D-ribose 1-phosphate(2-) + guanine | mitochondrion | 2.4.2.1 | PNP1 [YLR209C] | 23670538
r_0970: ribonucleoside-triphosphate reductase (ATP) | ATP + H+ + TRX1 → dATP + H2O + TRX1 disulphide | cytoplasm | - | TRX2 [YGR209C] | -
r_0972: ribonucleoside-triphosphate reductase (GTP) | GTP + H+ + TRX1 → dGTP + H2O + TRX1 disulphide | cytoplasm | - | TRX2 [YGR209C] | -
r_1975: nucleoside-triphosphatase (dGTP) | dGTP + H2O → dGDP + H+ + phosphate | cytoplasm | - | - | -
r_0330: deoxyguanylate kinase (dGMP:ATP) | ATP + dGMP ⇌ ADP + dGDP | cytoplasm | 2.7.4.8 | GUK1 [YDR454C] | -
r_0798: nucleoside diphosphate kinase | ATP + dGDP → ADP + dGTP | cytoplasm | 2.7.4.6 | YNK1 [YKL067W] | -
r_4267: 2'-Deoxyguanosine 5'-triphosphate diphosphohydrolase | dGTP + H2O → dGMP + diphosphate + H+ | cytoplasm | 3.6.1.9 | HAM1 [YJR069C] | -
r_1974: nucleoside-diphosphatase (dGDP) | dGDP + H2O → dGMP + H+ + phosphate | cytoplasm | - | - | -
r_0974: ribonucleotide reductase | ADP + H+ + TRX1 → dADP + H2O + TRX1 disulphide | cytoplasm | 1.17.4.1 | RNR1 [YER070W] or RNR4 [YGR180C] or RNR3 [YIL066C] or RNR2 [YJL026W] | -
r_0975: ribonucleotide reductase | ADP + H+ + TRX1 → dADP + H2O + TRX1 disulphide | nucleus | 1.17.4.1 | RNR1 [YER070W] or RNR4 [YGR180C] or RNR3 [YIL066C] or RNR2 [YJL026W] | -
r_0978: ribonucleotide reductase | GDP + H+ + TRX1 → dGDP + H2O + TRX1 disulphide | cytoplasm | 1.17.4.1 | RNR1 [YER070W] or RNR4 [YGR180C] or RNR3 [YIL066C] or RNR2 [YJL026W] | -
r_0979: ribonucleotide reductase | GDP + H+ + TRX1 → dGDP + H2O + TRX1 disulphide | nucleus | 1.17.4.1 | RNR1 [YER070W] or RNR4 [YGR180C] or RNR3 [YIL066C] or RNR2 [YJL026W] | -
r_1613: 5'-nucleotidase (AMP) | AMP + H2O → adenosine + phosphate | cytoplasm | - | - | -
r_0142: adenosine kinase | adenosine + ATP → ADP + AMP + H+ | cytoplasm | 2.7.1.20 | ADO1 [YJR105W] | -
r_1722: ATP deamination | ATP + H+ + H2O → ammonium + ITP | cytoplasm | - | - | -
r_1724: ADP deamination | ADP + H+ + H2O → ammonium + IDP | cytoplasm | - | - | -
r_0801: nucleoside diphosphate kinase | ATP + IDP → ADP + ITP | cytoplasm | 2.7.4.6 | YNK1 [YKL067W] | -
r_4157: ADP-ribose 1''-phosphate phosphatase (EC 3.1.3.84) (EC 3.2.2.-) ([Protein ADP-ribosylglutamate] hydrolase) | H2O + ADP-D-ribose 1''-phosphate ⇌ phosphate + ADP-ribose | cytoplasm | 3.1.3.84, 3.2.2.- | POA1 [YBR022W] or PDL32 [YMR087W] | -
r_4160: ADP-ribose pyrophosphatase (EC 3.6.1.13) (ADP-ribose diphosphatase) (ADP-ribose phosphohydrolase) (Adenosine diphosphoribose pyrophosphatase) (ADPR-PPase) | H2O + ADP-ribose ⇌ AMP + 2 H+ + D-ribofuranose 5-phosphate | cytoplasm | 3.6.1.13 | YSA1 [YBR111C] | -
r_4265: nucleoside-triphosphate diphosphohydrolase | H2O + ribonucleoside 5'-triphosphate → diphosphate + H+ + ribonucleoside 5'-phosphate | cytoplasm | 3.6.1.9 | HAM1 [YJR069C] | -
r_4268: dTTP diphosphohydrolase | dTTP + H2O → diphosphate + dTMP + H+ | cytoplasm | 3.6.1.9 | HAM1 [YJR069C] | -
r_4269: Inosine triphosphate pyrophosphatase (ITPase) (Inosine triphosphatase) (EC 3.6.1.9) (Hydroxylaminopurine sensitivity protein 1) (Non-canonical purine NTP pyrophosphatase) (Non-standard purine NTP pyrophosphatase) (Nucleoside-triphosphate diphosphatase) (Nucleoside-triphosphate pyrophosphatase) (NTPase) | H2O + 2'-deoxyribonucleoside 5'-triphosphate ⇌ diphosphate + H+ + 2'-deoxyribonucleoside 5'-phosphate | cytoplasm | 3.6.1.9 | HAM1 [YJR069C] | -
r_4333: Polyphosphate phosphohydrolase | H2O + polyphosphate ⇌ H+ + 2 phosphate | cytoplasm | 3.6.1.10, 3.6.1.-, 3.6.1.11 | PPX1 [YHR201C] or PPN1 [YDR452W] | -
r_4345: alkaline phosphatase | H2O + guanosine 2'-monophosphate → guanosine + phosphate | cytoplasm | 3.1.3.- | - | -
r_4347: Guanosine 3'-phosphate phosphohydrolase | H2O + 3'-GMP → guanosine + phosphate | cytoplasm | 3.1.3.6 | - | -
r_4376: adenosine 3'-phosphate phosphohydrolase | H2O + 3'-AMP → adenosine + phosphate | cytoplasm | 3.1.3.6 | - | -
r_4403: Triphosphate phosphohydrolase | H2O + triphosphate → diphosphate + phosphate | cytoplasm | 3.6.1.25 | PPX1 [YHR201C] or PPN1 [YDR452W] | -
r_4495: alkaline phosphatase | adenosine 2'-phosphate + H2O → adenosine + phosphate | cytoplasm | 3.1.3.- | - | -
r_4766: guanylate cyclase | GTP → 3',5'-cyclic GMP + diphosphate | cytoplasm | 4.6.1.2 | CYR1 [YJL005W] | -
r_4769: bis(5'-adenosyl)-triphosphatase | H2O + P(1),P(3)-bis(5'-adenosyl) triphosphate → ADP + AMP + 2 H+ | cytoplasm | 3.6.1.29 | HNT2 [YDR305C] | -